Cholesterol biosynthesis 2 in Homo sapiens
Subsystem of blankName (saracardoso/Metabolic_Models), a genome-scale metabolic model of Homo sapiens. It holds 4 reactions and 3 genes.

1. MAR01533, EC 1.3.1.72
   5alpha-cholesta-7,24-dien-3beta-ol + H+ + NADPH => lathosterol + NADP+  (cytosol)
   Genes: DHCR24
   Evidence: PMID 7946524 Closed in the default model.

2. MAR01557, EC 1.14.21.6
   H+ + lathosterol + NADH + O2 => 2 H2O + NAD+ + provitamin D3  (cytosol)
   Genes: SC5D
   Evidence: PMID 11731337, 7946524

3. MAR01565, EC 1.3.1.21
   H+ + NADPH + provitamin D3 => cholesterol + NADP+  (cytosol)
   Genes: DHCR7
   Evidence: PMID 15670717, 7946524, 9465114 Closed in the default model.

4. MAR01558, EC 1.14.21.6
   H+ + lathosterol + NADPH + O2 => 2 H2O + NADP+ + provitamin D3  (cytosol)
   Genes: SC5D
   Evidence: PMID 11731337, 7946524